One subsystem of The Consensus Genome-Scale Metabolic Model of Yeast (saranicolesousa/S4WC), a genome-scale metabolic model of Saccharomyces cerevisiae S288C: 16 reactions and 21 genes.

1. deoxyribokinase, EC 2.7.1.15
   2-deoxy-D-ribose + ATP → 2-deoxy-D-ribose 5-phosphate + ADP + H+  (cytoplasm)
   Genes: RBK1

2. phosphoglucomutase, EC 5.4.2.2
   D-glucose 6-phosphate ⇌ D-glucose 1-phosphate  (cytoplasm)
   Genes: PGM2 or PGM1
   Evidence: PMID 18042468, 8119301

3. phosphopentomutase, EC 5.4.2.2, 5.4.2.7
   alpha-D-ribose 1-phosphate(2-) ⇌ ribose-5-phosphate  (cytoplasm)
   Genes: PGM1 or PGM2 or PRM15

4. phosphoribosylpyrophosphate synthetase, EC 2.7.6.1
   ATP + ribose-5-phosphate → AMP + H+ + PRPP  (cytoplasm)
   Genes: (PRS1 and PRS2) or (PRS1 and PRS3) or (PRS1 and PRS4) or (PRS2 and PRS5) or (PRS4 and PRS5)
   Evidence: PMID 10212224

5. ribose-5-phosphate isomerase, EC 5.3.1.6
   D-ribulose 5-phosphate ⇌ ribose-5-phosphate  (cytoplasm)
   Genes: RKI1
   Evidence: PMID 9763699

6. transketolase 1, EC 2.2.1.1
   D-xylulose 5-phosphate + ribose-5-phosphate ⇌ glyceraldehyde 3-phosphate + sedoheptulose 7-phosphate  (cytoplasm)
   Genes: TKL2 or TKL1
   Evidence: PMID 8268320

7. transaldolase, EC 2.2.1.2
   glyceraldehyde 3-phosphate + sedoheptulose 7-phosphate ⇌ D-erythrose 4-phosphate + D-fructose 6-phosphate  (cytoplasm)
   Genes: NQM1 or TAL1
   Evidence: PMID 8300619

8. transketolase 2, EC 2.2.1.1
   D-erythrose 4-phosphate + D-xylulose 5-phosphate ⇌ D-fructose 6-phosphate + glyceraldehyde 3-phosphate  (cytoplasm)
   Genes: TKL2 or TKL1

9. ribokinase, EC 2.7.1.15
   ATP + D-ribose → ADP + H+ + ribose-5-phosphate  (cytoplasm)
   Genes: RBK1
   Evidence: PMID 1964349
   Note: KEGG ID curated (PR #220)

10. D-Gluconate:NADP+ 5-oxidoreductase, EC 1.1.1.-, 1.1.1.69
   H+ + NADPH + 5-dehydro-D-gluconate → NADP(+) + D-gluconate  (cytoplasm)
   Note: added after the Biolog update (PR #149); rhea:23936;5-dehydro-D-gluconate_C Source

11. glucose 6-phosphate dehydrogenase, EC 1.1.1.49
   D-glucose 6-phosphate + NADP(+) → 6-O-phosphono-D-glucono-1,5-lactone + H+ + NADPH  (cytoplasm)
   Genes: ZWF1
   Evidence: PMID 2269430

12. 6-phosphogluconolactonase, EC 3.1.1.31
   6-O-phosphono-D-glucono-1,5-lactone + H2O → 6-phospho-D-gluconate + H+  (cytoplasm)
   Genes: SOL4 or SOL3
   Evidence: PMID 14454532

13. phosphogluconate dehydrogenase, EC 1.1.1.44
   6-phospho-D-gluconate + NADP(+) → CO2 + D-ribulose 5-phosphate + NADPH  (cytoplasm)
   Genes: GND2 or GND1
   Evidence: PMID 24626

14. ribulose 5-phosphate 3-epimerase, EC 5.1.3.1
   D-ribulose 5-phosphate ⇌ D-xylulose 5-phosphate  (cytoplasm)
   Genes: RPE1
   Evidence: PMID 9032985

15. ATP:D-Gluconate 6-phosphotransferase, EC 2.7.1.12
   ATP + D-gluconate ⇌ 6-phospho-D-gluconate + ADP + H+  (cytoplasm)
   Genes: YDR248C
   Note: added after new annotation (PR #142)

16. 6-phosphogluconate phosphatase, EC 3.1.3.-, 3.1.3.2, 3.1.3.29
   6-phospho-D-gluconate + H2O → phosphate + D-gluconate  (cytoplasm)
   Note: metabolites observed in metabolomics data (PR #156) | model.S(610,3928) curated (PR #222)

Genes: SOL4, SOL3, RBK1, ZWF1, PGM2, PGM1, GND2, GND1, PRM15, PRS1, PRS2, PRS3, PRS4, PRS5, RKI1, RPE1, NQM1, TAL1, TKL2, TKL1, YDR248C

Subsystem: Pentose phosphate pathway